119 (SBRG/bigg_models): Methylglyoxal Metabolism
Organism: an organism or community that the file does not name
9 reactions and 8 genes.

reaction | equation | compartment | EC | gene rule | PMID
Aminoacetone:oxygen oxidoreductase(deaminating)(flavin-containing) | O2 + H2O + Aminoacetone -> Ammonium + Methylglyoxal + Hydrogen peroxide | cytosol | 1.4.3.21, 1.4.3.4, 1.4.3.6 | - | -
Aldose reductase (methylglyoxal) | Methylglyoxal + H+ + Nicotinamide adenine dinucleotide phosphate - reduced -> Nicotinamide adenine dinucleotide phosphate + Acetol | cytosol | 1.1.1, 1.1.1.- | BWG_2726 or BWG_0194 or BWG_1594 or BWG_2717 | -
Glyoxalase III | Methylglyoxal + H2O -> H+ + D-Lactate | cytosol | 4.2.1.130 | - | -
D-Lactaldehyde:NAD+ 1-oxidoreductase | Methylglyoxal + H+ + Nicotinamide adenine dinucleotide - reduced -> Nicotinamide adenine dinucleotide + D-Lactaldehyde | cytosol | 1.1.1.78, 1.1.1.79 | BWG_3614 | -
Lacaldehyde reductase (R-propane-1,2-diol forming) | H+ + Nicotinamide adenine dinucleotide - reduced + D-Lactaldehyde <-> (R)-Propane-1,2-diol + Nicotinamide adenine dinucleotide | cytosol | 1.1.1.77 | - | -
L-Lactaldehyde:NADP+ 1-oxidoreductase | Methylglyoxal + H+ + Nicotinamide adenine dinucleotide phosphate - reduced -> Nicotinamide adenine dinucleotide phosphate + L-Lactaldehyde | cytosol | 1.1.1.283, 1.2.1.49 | - | -
Lactoylglutathione lyase | Reduced glutathione + Methylglyoxal -> (R)-S-Lactoylglutathione | cytosol | 4.4.1.5 | BWG_1466 | -
Hydroxyacylglutathione hydrolase | H2O + (R)-S-Lactoylglutathione -> H+ + D-Lactate + Reduced glutathione | cytosol | 3.1.2.6 | BWG_0199 | -
Methylglyoxal synthase | Dihydroxyacetone phosphate -> Methylglyoxal + Phosphate | cytosol | 4.2.3.3 | BWG_0815 | -

Genes: BWG_2726, BWG_0194, BWG_1594, BWG_2717, BWG_0199, BWG_3614, BWG_1466, BWG_0815